Path2Models BMID000000140765: Reactions with no subsystem
Organism: Agrobacterium tumefaciens (strain C58 / ATCC 33970)
23 reactions and 50 genes.

- AH2 + fumarate(2-) ⇌ succinate(2-) + an oxidized electron acceptor in the intracellular. succinate:acceptor oxidoreductase (EC 1.3.99.1), encoded by ATU_RS12860 or sdhA or sdhD or sdhC.
- H(+) + thioredoxin + trioxidosulfanidosulfate(1-) + O-acetyl-L-serine zwitterion ⇌ thioredoxin disulfide + acetate + L-cysteine zwitterion + HSO(3)(-) in the intracellular. O3-acetyl-L-serine:thiosulfate 2-amino-2-carboxyethyltransferase (reducing, L-cysteine-forming) (EC 2.5.1.47, 2.5.1.49, 4.2.99.8), encoded by cysK or ATU_RS06015 or ATU_RS06175.
- citrate ⇌ acetate + oxaloacetate in the intracellular. citrate oxaloacetate-lyase (forming acetate from the pro-S carboxymethyl group of citrate) (EC 4.1.3.6), encoded by ATU_RS13575 or gltA or ATU_RS25365 or ATU_RS25370.
- 2 H2O + formaldehyde ⇌ methanol + hydrogen peroxide in the intracellular. methanol:hydrogen-peroxide oxidoreductase (EC 1.11.1.21, 1.11.1.6, 1.11.1.7), encoded by katE or katG.
- H2O + cystathionine ⇌ homocysteine zwitterion + NH4(+) + pyruvate in the intracellular. Cystathionine L-homocysteine-lyase (deaminating) (EC 4.4.1.8), encoded by ATU_RS07760.
- pyruvate + 2-Hydroxyethyl-ThPP ⇌ H(+) + 2-acetyllactate + Thiamine diphosphate in the intracellular. 2-Acetolactate pyruvate-lyase (carboxylating) (EC 2.2.1.6), encoded by ilvN or ATU_RS09945 or ATU_RS10390 or ATU_RS24540.
- CoA + pyruvate + NAD(+) ⇌ NADH(2-) + CO(2) + acetyl-CoA(4-) in the intracellular. pyruvate:NAD+ 2-oxidoreductase (CoA-acetylating) (EC 1.2.1.-, 1.2.1.51, 1.2.4.1, 1.8.1.4, 2.3.1.12), encoded by pdhA or ATU_RS07050 or ATU_RS07060 or lpdA or lpdA.
- acetyl-CoA(4-) + Carboxybiotin-carboxyl-carrier protein ⇌ malonyl-CoA(5-) + Holo-[carboxylase] in the intracellular. Acetyl-CoA:carbon-dioxide ligase (ADP-forming) (EC 6.4.1.2), encoded by accD or accC or accB or ATU_RS16855 or ATU_RS19990 or accC or ATU_RS18235.
- ATP + bicarbonate + Holo-[carboxylase] ⇌ Carboxybiotin-carboxyl-carrier protein + ADP + phosphate in the intracellular. biotin-carboxyl-carrier-protein:carbon-dioxide ligase (ADP-forming) (EC 6.3.4.14), encoded by accC or ATU_RS18235 or accC or accD or accB or ATU_RS16855 or ATU_RS19990.
- H(+) + 3-methyl-2-oxobutanoate + Enzyme N6-(lipoyl)lysine ⇌ CO(2) + [Dihydrolipoyllysine-residue (2-methylpropanoyl)transferase] S-(2-methylpropanoyl)dihydrolipoyllysine in the intracellular. 3-methyl-2-oxobutanoate:[dihydrolipoyllysine-residue (2-methylpropanoyl)transferase] lipoyllysine 2-oxidoreductase (decarboxylating, acceptor-2-methylpropanoylating) (EC 1.2.4.4), encoded by ATU_RS16075 or ATU_RS16080.
- H(+) + (S)-3-methyl-2-oxovalerate + Enzyme N6-(lipoyl)lysine ⇌ CO(2) + [Dihydrolipoyllysine-residue (2-methylpropanoyl)transferase] S-(2-methylbutanoyl)dihydrolipoyllysine in the intracellular. (S)-3-Methyl-2-oxopentanoate:[dihydrolipoyllysine-residue (2-methylpropanoyl)transferase] lipoyllysine 2-oxidoreductase (decarboxylating, acceptor-2-methylpropanoylating) (EC 1.2.4.4), encoded by ATU_RS16075 or ATU_RS16080.
- H(+) + 4-methyl-2-oxopentanoate + Enzyme N6-(lipoyl)lysine ⇌ CO(2) + [Dihydrolipoyllysine-residue (2-methylpropanoyl)transferase] S-(3-methylbutanoyl)dihydrolipoyllysine in the intracellular. 4-methyl-2-oxopentanoate:[dihydrolipoyllysine-residue (2-methylpropanoyl)transferase] lipoyllysine 2-oxidoreductase (decarboxylating, acceptor-2-methylpropanoylating) (EC 1.2.4.4), encoded by ATU_RS16075 or ATU_RS16080.
- CoA + 2-oxoglutarate + NAD(+) ⇌ NADH(2-) + CO(2) + succinyl-CoA(5-) in the intracellular. 2-Oxoglutarate dehydrogenase complex (EC 1.2.1.52, 1.2.4.2, 1.8.1.4, 2.3.1.61), encoded by lpdA or lpdA or odhB or ATU_RS12830.
- 2 H(+) + 2-oxoglutarate + Enzyme N6-(lipoyl)lysine ⇌ CO(2) + [Dihydrolipoyllysine-residue succinyltransferase] S-succinyldihydrolipoyllysine in the intracellular. 2-oxoglutarate:[dihydrolipoyllysine-residue succinyltransferase]-lipoyllysine 2-oxidoreductase (decarboxylating, acceptor-succinylating) (EC 1.2.4.2), encoded by lpdA or lpdA or odhB or ATU_RS12830.
- H(+) + formate ⇌ CO(2) + H2 in the intracellular. R09094, encoded by ATU_RS07640 or ATU_RS22075 or ATU_RS22080 or fdhF or ATU_RS22090.
- NAD(+) + (2R,3S)-3-isopropylmalate(2-) ⇌ NADH(2-) + CO(2) + 4-methyl-2-oxopentanoate in the intracellular. RXN-13158.c (EC 1.1.1.85), encoded by leuB.
- H2O + prop-2-ynal + NAD(+) ⇌ 2 H(+) + NADH(2-) + propynoate in the intracellular. 2-Propyn-1-al:NAD+ oxidoreductase (EC 1.2.1.3), encoded by ATU_RS15740 or ATU_RS18410 or amaB or ATU_RS19830 or ATU_RS22775 or ATU_RS24995.
- 3 H(+) + 2 NADH(2-) + L-histidine zwitterion ⇌ L-histidinol(1+) + H2O + 2 NAD(+) in the intracellular. L-Histidinol:NAD+ oxidoreductase (EC 1.1.1.23), encoded by hisD.
- isocitrate(3-) ⇌ citrate in the intracellular. citrate hydroxymutase (EC 4.2.1.3), encoded by acnA or ATU_RS22215.
- (2S)-2-isopropylmalate(2-) ⇌ (2R,3S)-3-isopropylmalate(2-) in the intracellular. 3-isopropylmalate dehydratase (EC 4.2.1.33), encoded by leuC or leuD.
- glycine + L-tyrosine zwitterion + L-aspartate(1-) + L-lysinium(1+) + L-threonine zwitterion + L-isoleucine zwitterion + L-leucine zwitterion + L-valine zwitterion + L-argininium(1+) + L-asparagine zwitterion + glutamate(1-) + L-glutamine zwitterion + L-proline + L-histidine zwitterion + L-alanine zwitterion + L-serine + L-cysteine zwitterion + L-methionine zwitterion + L-phenylalanine + L-tryptophan zwitterion + AMP + GMP(3-) + CMP + UMP(2-) + dAMP + dGMP(2-) + dCMP(2-) + dTMP + glycogen + ATP → ADP + phosphate + biomass in the biomass. BIOMASS_REACTION, no gene assigned.
- 2-iminoacetate + C15815 + L-tyrosine zwitterion ⇌ 4-methyl-5-(2-phosphonatooxyethyl)thiazole(2-) in the intracellular. R07465, encoded by ATU_RS12495.
- 4-methyl-5-(2-phosphonatooxyethyl)thiazole(2-) ⇌ C15815 + 1-deoxy-D-xylulose 5-phosphate(2-) + L-tyrosine zwitterion in the intracellular. R07464, encoded by ATU_RS12495.

Genes: ATU_RS12860, sdhA, sdhD, sdhC, ATU_RS13575, gltA, ATU_RS25365, ATU_RS25370, accC, ATU_RS18235, accD, accB, ATU_RS16855, ATU_RS19990, cysK, ATU_RS06015, ATU_RS06175, ATU_RS15740, ATU_RS18410, amaB, ATU_RS19830, ATU_RS22775, ATU_RS24995, ilvN, ATU_RS09945, ATU_RS10390, ATU_RS24540, katE, katG, ATU_RS12495, ATU_RS07760, ATU_RS16075, ATU_RS16080, acnA, ATU_RS22215, pdhA, ATU_RS07050, ATU_RS07060, lpdA, odhB, ATU_RS12830, ATU_RS07640, ATU_RS22075, ATU_RS22080, fdhF, ATU_RS22090, leuB, leuC, leuD, hisD